Ribosome - Escherichia coli O18:K1 PMV-1 (ExPEC)
KEGG pathway ecoi03010
Organism: Escherichia coli O18:K1 PMV-1 (ExPEC) (Prokaryotes > Bacteria > Enterobacteria > Escherichia)
Projected from a reference pathway through KEGG orthologs, so not all of it need apply to this organism.
Class: Genetic Information Processing > Translation

Genes:
- ECOPMV1_00208: 16S ribosomal RNA [K01977]
- ECOPMV1_02780: 16S ribosomal RNA [K01977]
- ECOPMV1_02822: 16S ribosomal RNA [K01977]
- ECOPMV1_03589: 16S ribosomal RNA [K01977]
- ECOPMV1_04094: 16S ribosomal RNA [K01977]
- ECOPMV1_04209: 16S ribosomal RNA [K01977]
- ECOPMV1_04377: 16S ribosomal RNA [K01977]
- ECOPMV1_00212: 23S ribosomal RNA [K01980]
- ECOPMV1_02777: 23S ribosomal RNA [K01980]
- ECOPMV1_02819: 23S ribosomal RNA [K01980]
- ECOPMV1_03586: 23S ribosomal RNA [K01980]
- ECOPMV1_04097: 23S ribosomal RNA [K01980]
- ECOPMV1_04213: 23S ribosomal RNA [K01980]
- ECOPMV1_04381: 23S ribosomal RNA [K01980]
- ECOPMV1_00213: 5S ribosomal RNA [K01985]
- ECOPMV1_02776: 5S ribosomal RNA [K01985]
- ECOPMV1_02818: 5S ribosomal RNA [K01985]
- ECOPMV1_03583: 5S ribosomal RNA [K01985]
- ECOPMV1_03585: 5S ribosomal RNA [K01985]
- ECOPMV1_04098: 5S ribosomal RNA [K01985]
- ECOPMV1_04214: 5S ribosomal RNA [K01985]
- ECOPMV1_04382: 5S ribosomal RNA [K01985]
- rpsA (ECOPMV1_00948): 30S ribosomal protein S1 [K02945]
- rpsB (ECOPMV1_00174): 30S ribosomal protein S2 [K02967]
- rpsC (ECOPMV1_03625): 30S ribosomal protein S3 [K02982]
- rpsD (ECOPMV1_03607): 30S ribosomal protein S4 [K02986]
- rpsE (ECOPMV1_03614): 30S ribosomal protein S5 [K02988]
- rpsF (ECOPMV1_04664): 30S ribosomal protein S6 [K02990]
- rpsG (ECOPMV1_03652): 30S ribosomal protein S7 [K02992]
- rpsH (ECOPMV1_03617): 30S ribosomal protein S8 [K02994]
- rpsI (ECOPMV1_03534): 30S ribosomal protein S9 [K02996]
- rpsJ (ECOPMV1_03632): 30S ribosomal protein S10 [K02946]
- rpsK (ECOPMV1_03608): 30S ribosomal protein S11 [K02948]
- rpsL (ECOPMV1_03653): 30S ribosomal protein S12 [K02950]
- rpsN (ECOPMV1_03618): 30S ribosomal protein S14 [K02954]
- rpsP (ECOPMV1_02839): 30S ribosomal protein S16 [K02959]
- rpsQ (ECOPMV1_03622): 30S ribosomal protein S17 [K02961]
- rpsR (ECOPMV1_04666): 30S ribosomal protein S18 [K02963]
- rpsS (ECOPMV1_03627): 30S ribosomal protein S19 [K02965]
- rpsT (ECOPMV1_00022): 30S ribosomal protein S20 [K02968]
- rpsU (ECOPMV1_03383): 30S ribosomal protein S21 [K02970]
- rplA (ECOPMV1_02806): 50S ribosomal protein L1 [K02863]
- rplB (ECOPMV1_03628): 50S ribosomal protein L2 [K02886]
- rplC (ECOPMV1_03631): 50S ribosomal protein L3 [K02906]
- rplD (ECOPMV1_03630): 50S ribosomal protein L4 [K02926]
- rplE (ECOPMV1_03619): 50S ribosomal protein L5 [K02931]
- rplF (ECOPMV1_03616): 50S ribosomal protein L6 [K02933]
- rplI (ECOPMV1_04667): 50S ribosomal protein L9 [K02939]
- rplJ (ECOPMV1_02805): 50S ribosomal protein L8 [K02864]
- rplK (ECOPMV1_02807): 50S ribosomal protein L11 [K02867]
- rplL (ECOPMV1_02804): hypothetical protein [K02935]
- rplM (ECOPMV1_03535): 50S ribosomal protein L13 [K02871]
- rplN (ECOPMV1_03621): 50S ribosomal protein L14 [K02874]
- rplO (ECOPMV1_03612): 50S ribosomal protein L15 [K02876]
- rplP (ECOPMV1_03624): 50S ribosomal protein L16 [K02878]
- rplQ (ECOPMV1_03605): 50S ribosomal protein L17 [K02879]
- rplR (ECOPMV1_03615): 50S ribosomal protein L18 [K02881]
- rplS (ECOPMV1_02836): 50S ribosomal protein L19 [K02884]
- rplT (ECOPMV1_01815): 50S ribosomal protein L20 [K02887]
- rplU (ECOPMV1_03497): 50S ribosomal protein L21 [K02888]
- rplV (ECOPMV1_03626): 50S ribosomal protein L22 [K02890]
- rplW (ECOPMV1_03629): 50S ribosomal protein L23 [K02892]
- rplX (ECOPMV1_03620): 50S ribosomal protein L24 [K02895]
- rplY (ECOPMV1_02346): 50S ribosomal protein L25 [K02897]
- rpmA (ECOPMV1_03496): 50S ribosomal protein L27 [K02899]
- rpmB (ECOPMV1_03971): 50S ribosomal protein L28 [K02902]
- rpmC (ECOPMV1_03623): 50S ribosomal protein L29 [K02904]
- rpmD (ECOPMV1_03613): 50S ribosomal protein L30 [K02907]
- rpmE2 (ECOPMV1_00290): 50S ribosomal protein L31 type B [K02909]
- rpmE (ECOPMV1_04335): 50S ribosomal protein L31 [K02909]
- rpmF (ECOPMV1_01168): 50S ribosomal protein L32 [K02911]
- rpmG (ECOPMV1_03970): 50S ribosomal protein L33 [K02913]
- rpmH (ECOPMV1_04042): 50S ribosomal protein L34 [K02914]
- rpmI (ECOPMV1_01816): Ribosomal protein A [K02916]
- rpmJ2 (ECOPMV1_00289): 50S ribosomal protein L36 2 [K02919]
- rpmJ (ECOPMV1_03610): Ribosomal protein B [K02919]
